LPL_RA2 (Devlin-Moyer/macaw): Glyoxylate and dicarboxylate metabolism
Organism: Lactiplantibacillus plantarum WCFS1
9 reactions and 13 genes.

- 2 Hydrogen peroxide <-> 2 H2O + Oxygen in the system. hydrogen-peroxide:hydrogen-peroxide oxidoreductase (EC 1.11.1.6, 1.11.1.21), encoded by lp_3578.
- (R,R)-Tartaric acid <-> H2O + Oxaloacetate in the system. (R,R)-tartrate hydro-lyase (oxaloacetate-forming) (EC 4.2.1.32), encoded by lp_1090 or lp_1089.
- NADP+ + Glycolate <-> NADPH + Glyoxylate + H+ in the system. glycolate:NADP+ oxidoreductase (EC 1.1.1.79), encoded by lp_2790.
- Oxygen + Glycolate <-> Hydrogen peroxide + Glyoxylate in the system. glycolate:oxygen 2-oxidoreductase (EC 1.1.3.15), encoded by lp_0291.
- NAD+ + Glycolate <-> NADH + Glyoxylate + H+ in the system. Glycolate:NAD+ oxidoreductase (EC 1.1.1.26, 1.1.1.29), encoded by lp_0785 or lp_2790.
- NAD+ + Glycine + Tetrahydrofolate <-> NADH + CO2 + Ammonia + H+ + 5,10-Methylenetetrahydrofolate in the system. glycine synthase; (EC 1.4.4.2, 1.8.1.4, 2.1.2.10), encoded by lp_2151 or lp_1822 or lp_0369 or lp_3267 or lp_1253.
- NAD+ + D-Glycerate <-> NADH + H+ + 2-Hydroxy-3-oxopropanoate in the system. (R)-Glycerate:NAD+ oxidoreductase (EC 1.1.1.60), encoded by lp_2548.
- NADP+ + D-Glycerate <-> NADPH + H+ + 2-Hydroxy-3-oxopropanoate in the system. (R)-Glycerate:NADP+ oxidoreductase (EC 1.1.1.60), encoded by lp_2548.
- NADP+ + (R)-3-Hydroxybutanoyl-CoA <-> NADPH + H+ + Acetoacetyl-CoA in the system. (R)-3-Hydroxybutanoyl-CoA:NADP+ oxidoreductase (EC 1.1.1.36), encoded by lp_1674.